# Metabolic pathways - Clostridium botulinum E3 (part 3 of 6)
KEGG pathway cbt01100
Organism: Clostridium botulinum E3 (Prokaryotes > Bacteria > Clostridia > Clostridium)
Genes are placed on KEGG's reference pathway by orthology. The organism may not use every step.

## De novo purine biosynthesis, PRPP + glutamine => IMP (module M00048, partly present)
9. 1-(5'-Phosphoribosyl)-5-amino-4-(N-succinocarboxamide)-imidazole <=> 1-(5'-Phosphoribosyl)-5-amino-4-imidazolecarboxamide. 1-(5'-Phosphoribosyl)-5-amino-4-(N-succinocarboxamide)-imidazole <=> Fumarate + 1-(5'-Phosphoribosyl)-5-amino-4-imidazolecarboxamide (R04559, EC 4.3.2.2). Catalysed by adenylosuccinate lyase: purB.
10. 1-(5'-Phosphoribosyl)-5-amino-4-imidazolecarboxamide <=> 1-(5'-Phosphoribosyl)-5-formamido-4-imidazolecarboxamide. 10-Formyltetrahydrofolate + 1-(5'-Phosphoribosyl)-5-amino-4-imidazolecarboxamide <=> Tetrahydrofolate + 1-(5'-Phosphoribosyl)-5-formamido-4-imidazolecarboxamide (R04560, EC 2.1.2.3). Catalysed by phosphoribosylaminoimidazolecarboxamide formyltransferase / IMP cyclohydrolase: purH (CLH_1043).
11. 1-(5'-Phosphoribosyl)-5-formamido-4-imidazolecarboxamide <=> IMP. IMP + H2O <=> 1-(5'-Phosphoribosyl)-5-formamido-4-imidazolecarboxamide (R01127, EC 3.5.4.10). Catalysed by phosphoribosylaminoimidazolecarboxamide formyltransferase / IMP cyclohydrolase: purH.

## Lysine biosynthesis, succinyl-DAP pathway, aspartate => lysine (module M00016, partly present)
1. L-Aspartate <=> 4-Phospho-L-aspartate. Reaction R00480 (CLH_0981, dapG), as in step 1 of module M00526.
2. 4-Phospho-L-aspartate <=> L-Aspartate 4-semialdehyde. Reaction R02291 (asd), as in step 2 of module M00526.
3. L-Aspartate 4-semialdehyde <=> (2S,4S)-4-Hydroxy-2,3,4,5-tetrahydrodipicolinate. Reaction R10147 (dapA), as in step 3 of module M00526.
4. (2S,4S)-4-Hydroxy-2,3,4,5-tetrahydrodipicolinate <=> 2,3,4,5-Tetrahydrodipicolinate. Reaction R04198 (dapB), as in step 4 of module M00526. Alternatively: Reaction R04199 (dapB), as in step 4 of module M00526.
5. 2,3,4,5-Tetrahydrodipicolinate <=> N-Succinyl-2-L-amino-6-oxoheptanedioate. Succinyl-CoA + 2,3,4,5-Tetrahydrodipicolinate + H2O <=> CoA + N-Succinyl-2-L-amino-6-oxoheptanedioate (R04365, EC 2.3.1.117). Catalysed by 2,3,4,5-tetrahydropyridine-2,6-dicarboxylate N-succinyltransferase: dapD (CLH_2265).
6. N-Succinyl-2-L-amino-6-oxoheptanedioate <=> N-Succinyl-LL-2,6-diaminoheptanedioate. N-Succinyl-LL-2,6-diaminoheptanedioate + 2-Oxoglutarate <=> N-Succinyl-2-L-amino-6-oxoheptanedioate + L-Glutamate (R04475, EC 2.6.1.17). Catalysed by acetylornithine/N-succinyldiaminopimelate aminotransferase: CLH_2870.
7. N-Succinyl-LL-2,6-diaminoheptanedioate <=> LL-2,6-Diaminoheptanedioate. Reaction R02734. No gene is listed for this step.
8. LL-2,6-Diaminoheptanedioate <=> meso-2,6-Diaminoheptanedioate (R02735, EC 5.1.1.7). Catalysed by diaminopimelate epimerase: dapF (CLH_2193).
9. meso-2,6-Diaminoheptanedioate <=> L-Lysine. Reaction R00451 (lysA), as in step 7 of module M00526.

## Riboflavin biosynthesis, plants and bacteria, GTP => riboflavin/FMN/FAD (module M00125, partly present)
1. GTP <=> 2,5-Diamino-6-(5-phospho-D-ribosylamino)pyrimidin-4(3H)-one. GTP + 4 H2O <=> Formate + 2,5-Diamino-6-(5-phospho-D-ribosylamino)pyrimidin-4(3H)-one + 2 Orthophosphate (R00425, EC 3.5.4.25). Catalysed by 3,4-dihydroxy 2-butanone 4-phosphate synthase / GTP cyclohydrolase II: CLH_1248.
2. 2,5-Diamino-6-(5-phospho-D-ribosylamino)pyrimidin-4(3H)-one <=> 5-Amino-6-(5'-phosphoribosylamino)uracil. 2,5-Diamino-6-(5-phospho-D-ribosylamino)pyrimidin-4(3H)-one + H2O <=> 5-Amino-6-(5'-phosphoribosylamino)uracil + Ammonia (R03459, EC 3.5.4.26). Catalysed by diaminohydroxyphosphoribosylaminopyrimidine deaminase / 5-amino-6-(5-phosphoribosylamino)uracil reductase: ribD (CLH_1246).
3. 5-Amino-6-(5'-phosphoribosylamino)uracil <=> 5-Amino-6-(5'-phospho-D-ribitylamino)uracil. 5-Amino-6-(5'-phospho-D-ribitylamino)uracil + NADP+ <=> 5-Amino-6-(5'-phosphoribosylamino)uracil + NADPH + H+ (R03458, EC 1.1.1.193). Catalysed by diaminohydroxyphosphoribosylaminopyrimidine deaminase / 5-amino-6-(5-phosphoribosylamino)uracil reductase: ribD.
4. 5-Amino-6-(5'-phospho-D-ribitylamino)uracil <=> 5-Amino-6-(1-D-ribitylamino)uracil. Reaction R07280. No gene is listed for this step.
5. New starting compound: D-Ribulose 5-phosphate <=> L-3,4-Dihydroxybutan-2-one 4-phosphate. D-Ribulose 5-phosphate <=> L-3,4-Dihydroxybutan-2-one 4-phosphate + Formate (R07281, EC 4.1.99.12). Catalysed by 3,4-dihydroxy 2-butanone 4-phosphate synthase / GTP cyclohydrolase II: CLH_1248.
6. 5-Amino-6-(1-D-ribitylamino)uracil + L-3,4-Dihydroxybutan-2-one 4-phosphate <=> 6,7-Dimethyl-8-(D-ribityl)lumazine. 5-Amino-6-(1-D-ribitylamino)uracil + L-3,4-Dihydroxybutan-2-one 4-phosphate <=> 6,7-Dimethyl-8-(D-ribityl)lumazine + 2 H2O + Orthophosphate (R04457, EC 2.5.1.78). Catalysed by 6,7-dimethyl-8-ribityllumazine synthase: ribH (CLH_1249).
7. 6,7-Dimethyl-8-(D-ribityl)lumazine <=> Riboflavin. 2 6,7-Dimethyl-8-(D-ribityl)lumazine <=> Riboflavin + 5-Amino-6-(1-D-ribitylamino)uracil (R00066, EC 2.5.1.9). Catalysed by riboflavin synthase: ribE (CLH_1247).
8. Riboflavin <=> FMN. ATP + Riboflavin <=> ADP + FMN (R00549, EC 2.7.1.26). Catalysed by riboflavin kinase / FMN adenylyltransferase: ribF (CLH_1228).
9. FMN <=> FAD. ATP + FMN <=> Diphosphate + FAD (R00161, EC 2.7.7.2). Catalysed by riboflavin kinase / FMN adenylyltransferase: ribF.

## Pentose phosphate pathway (Pentose phosphate cycle) (module M00004, partly present)
1. beta-D-Glucose 6-phosphate <=> D-Glucono-1,5-lactone 6-phosphate. Reaction R02736 or R10907. No gene is listed for this step.
2. D-Glucono-1,5-lactone 6-phosphate <=> 6-Phospho-D-gluconate. D-Glucono-1,5-lactone 6-phosphate + H2O <=> 6-Phospho-D-gluconate (R02035, EC 3.1.1.31). Catalysed by 6-phosphogluconolactonase: CLH_2656.
3. 6-Phospho-D-gluconate <=> D-Ribulose 5-phosphate. Reaction R01528 or R10221. No gene is listed for this step.
4. D-Ribulose 5-phosphate <=> D-Xylulose 5-phosphate. Reaction R01529 (rpe), as in step 4 of module M00007.
5. From the product of step 3: D-Ribulose 5-phosphate <=> D-Ribose 5-phosphate. Reaction R01056 (rpiB), as in step 5 of module M00007.
6. D-Ribose 5-phosphate + D-Xylulose 5-phosphate <=> Sedoheptulose 7-phosphate + D-Glyceraldehyde 3-phosphate. Reaction R01641 (CLH_1496, CLH_1497, CLH_3106, CLH_3107, CLH_3323, CLH_3324), as in step 3 of module M00007.
7. Sedoheptulose 7-phosphate + D-Glyceraldehyde 3-phosphate <=> D-Erythrose 4-phosphate + D-Fructose 6-phosphate. Reaction R08575 (CLH_1499), as in step 2 of module M00007.
8. D-Erythrose 4-phosphate + D-Xylulose 5-phosphate <=> D-Fructose 6-phosphate + D-Glyceraldehyde 3-phosphate. Reaction R01067 (CLH_1496, CLH_1497, CLH_3106, CLH_3107, CLH_3323, CLH_3324), as in step 1 of module M00007.
9. D-Fructose 6-phosphate <=> alpha-D-Glucose 6-phosphate. Reaction R13199 (pgi), as in step 2 of module M00001.
10. alpha-D-Glucose 6-phosphate <=> beta-D-Glucose 6-phosphate (R02739, EC 5.3.1.9). Catalysed by glucose-6-phosphate isomerase: pgi.

## C5 isoprenoid biosynthesis, non-mevalonate pathway (module M00096, partly present)
1. D-Glyceraldehyde 3-phosphate + Pyruvate <=> 1-Deoxy-D-xylulose 5-phosphate. Pyruvate + D-Glyceraldehyde 3-phosphate <=> 1-Deoxy-D-xylulose 5-phosphate + CO2 (R05636, EC 2.2.1.7). Catalysed by 1-deoxy-D-xylulose-5-phosphate synthase: CLH_1360, dxs (CLH_2166).
2. 1-Deoxy-D-xylulose 5-phosphate <=> 2-C-Methyl-D-erythritol 4-phosphate. 2-C-Methyl-D-erythritol 4-phosphate + NADP+ <=> 1-Deoxy-D-xylulose 5-phosphate + NADPH + H+ (R05688, EC 1.1.1.267). Catalysed by 1-deoxy-D-xylulose-5-phosphate reductoisomerase: dxr (CLH_1216).
3. 2-C-Methyl-D-erythritol 4-phosphate <=> 4-(Cytidine 5'-diphospho)-2-C-methyl-D-erythritol. 2-C-Methyl-D-erythritol 4-phosphate + CTP <=> 4-(Cytidine 5'-diphospho)-2-C-methyl-D-erythritol + Diphosphate (R05633, EC 2.7.7.60). Catalysed by 2-C-methyl-D-erythritol 4-phosphate cytidylyltransferase: ispD (CLH_0214).
4. 4-(Cytidine 5'-diphospho)-2-C-methyl-D-erythritol <=> 2-Phospho-4-(cytidine 5'-diphospho)-2-C-methyl-D-erythritol. 4-(Cytidine 5'-diphospho)-2-C-methyl-D-erythritol + ATP <=> 2-Phospho-4-(cytidine 5'-diphospho)-2-C-methyl-D-erythritol + ADP (R05634, EC 2.7.1.148). Catalysed by 4-diphosphocytidyl-2-C-methyl-D-erythritol kinase: ispE (CLH_0463).
5. 2-Phospho-4-(cytidine 5'-diphospho)-2-C-methyl-D-erythritol <=> 2-C-Methyl-D-erythritol 2,4-cyclodiphosphate. 2-Phospho-4-(cytidine 5'-diphospho)-2-C-methyl-D-erythritol <=> 2-C-Methyl-D-erythritol 2,4-cyclodiphosphate + CMP (R05637, EC 4.6.1.12). Catalysed by 2-C-methyl-D-erythritol 2,4-cyclodiphosphate synthase: ispF (CLH_0338).
6. 2-C-Methyl-D-erythritol 2,4-cyclodiphosphate <=> 1-Hydroxy-2-methyl-2-butenyl 4-diphosphate. 2-C-Methyl-D-erythritol 2,4-cyclodiphosphate + 2 Reduced ferredoxin <=> 1-Hydroxy-2-methyl-2-butenyl 4-diphosphate + H2O + 2 Oxidized ferredoxin (R08689, EC 1.17.7.1). Catalysed by (E)-4-hydroxy-3-methylbut-2-enyl-diphosphate synthase: ispG (CLH_1218). Alternatively: 1-Hydroxy-2-methyl-2-butenyl 4-diphosphate + H2O + Oxidized flavodoxin <=> 2-C-Methyl-D-erythritol 2,4-cyclodiphosphate + Reduced flavodoxin (R10859, EC 1.17.7.3). Catalysed by (E)-4-hydroxy-3-methylbut-2-enyl-diphosphate synthase: ispG.
7. 1-Hydroxy-2-methyl-2-butenyl 4-diphosphate <=> Isopentenyl diphosphate. 1-Hydroxy-2-methyl-2-butenyl 4-diphosphate + 2 Reduced ferredoxin + 2 H+ <=> Isopentenyl diphosphate + 2 Oxidized ferredoxin + H2O (R05884, EC 1.17.7.4). Catalysed by 4-hydroxy-3-methylbut-2-en-1-yl diphosphate reductase: CLH_1767.
8. Isopentenyl diphosphate <=> Dimethylallyl diphosphate. Reaction R01123. No gene is listed for this step.

## Methionine biosynthesis, aspartate => homoserine => methionine (module M00017, partly present)
1. L-Aspartate <=> 4-Phospho-L-aspartate. Reaction R00480 (CLH_0981, dapG), as in step 1 of module M00526.
2. 4-Phospho-L-aspartate <=> L-Aspartate 4-semialdehyde. Reaction R02291 (asd), as in step 2 of module M00526.
3. L-Aspartate 4-semialdehyde <=> L-Homoserine. Reaction R01773 (hom), as in step 3 of module M00018. Alternatively: Reaction R01775 (hom), as in step 3 of module M00018.
4. L-Homoserine <=> O-Succinyl-L-homoserine. Succinyl-CoA + L-Homoserine <=> CoA + O-Succinyl-L-homoserine (R01777, EC 2.3.1.46). Catalysed by homoserine O-succinyltransferase/O-acetyltransferase: metA (CLH_2655).
5. O-Succinyl-L-homoserine <=> L-Cystathionine. Reaction R03260. No gene is listed for this step.
6. From the product of step 3: L-Homoserine <=> O-Phospho-L-homoserine. Reaction R01771 (thrB), as in step 4 of module M00018.
7. O-Phospho-L-homoserine <=> L-Cystathionine. Reaction R13363. No gene is listed for this step.
8. L-Cystathionine <=> L-Homocysteine. Reaction R01286. No gene is listed for this step.
9. L-Homocysteine <=> L-Methionine. 5-Methyltetrahydrofolate + L-Homocysteine <=> Tetrahydrofolate + L-Methionine (R00946, EC 2.1.1.13). Catalysed by 5-methyltetrahydrofolate--homocysteine methyltransferase: CLH_2581.

## Siroheme biosynthesis, glutamyl-tRNA => siroheme (module M00846, partly present)
1. L-Glutamyl-tRNA(Glu) <=> (S)-4-Amino-5-oxopentanoate. L-Glutamyl-tRNA(Glu) + NADPH + H+ <=> (S)-4-Amino-5-oxopentanoate + tRNA(Glu) + NADP+ (R04109, EC 1.2.1.70). Catalysed by glutamyl-tRNA reductase: hemA (CLH_2651).
2. (S)-4-Amino-5-oxopentanoate <=> 5-Aminolevulinate. 5-Aminolevulinate <=> (S)-4-Amino-5-oxopentanoate (R02272, EC 5.4.3.8). Catalysed by glutamate-1-semialdehyde 2,1-aminomutase: hemL (CLH_2646).
3. 5-Aminolevulinate <=> Porphobilinogen. 2 5-Aminolevulinate <=> Porphobilinogen + 2 H2O (R00036, EC 4.2.1.24). Catalysed by porphobilinogen synthase: hemB (CLH_2647).
4. Porphobilinogen <=> Hydroxymethylbilane. 4 Porphobilinogen + H2O <=> Hydroxymethylbilane + 4 Ammonia (R00084, EC 2.5.1.61). Catalysed by hydroxymethylbilane synthase: hemC (CLH_2649).
5. Hydroxymethylbilane <=> Uroporphyrinogen III. Hydroxymethylbilane <=> Uroporphyrinogen III + H2O (R03165, EC 4.2.1.75). Catalysed by uroporphyrinogen III methyltransferase / synthase: CLH_2648.
6. Uroporphyrinogen III <=> Precorrin 2. Reaction R03194 (CLH_2648), as in step 1 of module M00924.
7. Precorrin 2 <=> Sirohydrochlorin. Reaction R03947 (CLH_2650), as in step 2 of module M00924.
8. Sirohydrochlorin <=> Siroheme. Reaction R02864. No gene is listed for this step.

## Cobalamin biosynthesis, aerobic, uroporphyrinogen III => precorrin 2 => cobyrinate a,c-diamide (module M00925, partly present)
1. Uroporphyrinogen III <=> Precorrin 2. Reaction R03194 (CLH_2648), as in step 1 of module M00924.
2. Precorrin 2 <=> Precorrin 3A. S-Adenosyl-L-methionine + Precorrin 2 <=> S-Adenosyl-L-homocysteine + Precorrin 3A + H+ (R03948, EC 2.1.1.130). Catalysed by precorrin-2/cobalt-factor-2 C20-methyltransferase: cobI.
3. Precorrin 3A <=> Precorrin 3B. Reaction R05217. No gene is listed for this step.
4. Precorrin 3B <=> Precorrin 4. S-Adenosyl-L-methionine + Precorrin 3B <=> S-Adenosyl-L-homocysteine + Precorrin 4 (R05180, EC 2.1.1.131). Catalysed by precorrin-3B C17-methyltransferase / cobalt-factor III methyltransferase: cobJ.
5. Precorrin 4 <=> Precorrin 5. S-Adenosyl-L-methionine + Precorrin 4 <=> S-Adenosyl-L-homocysteine + Precorrin 5 (R05181, EC 2.1.1.133). Catalysed by precorrin-4/cobalt-precorrin-4 C11-methyltransferase: cobM.
6. Precorrin 5 <=> Precorrin 6X. Reaction R05219. No gene is listed for this step.
7. Precorrin 6X <=> Precorrin 6Y. Precorrin 6Y + NADP+ <=> Precorrin 6X + NADPH + H+ (R05150, EC 1.3.1.54). Catalysed by precorrin-6A/cobalt-precorrin-6A reductase: cobK.
8. Precorrin 6Y <=> Precorrin 8X. Reaction R05149. No gene is listed for this step.
9. Precorrin 8X <=> Hydrogenobyrinate (R05177, EC 5.4.99.61). Catalysed by precorrin-8X/cobalt-precorrin-8 methylmutase: cobH.
10. Hydrogenobyrinate <=> Hydrogenobyrinate a,c diamide. Hydrogenobyrinate + 2 L-Glutamine + 2 ATP + 2 H2O <=> Hydrogenobyrinate a,c diamide + 2 Orthophosphate + 2 L-Glutamate + 2 ADP (R05224, EC 6.3.5.9). Catalysed by cobyrinic acid a,c-diamide synthase: cobB.
11. Hydrogenobyrinate a,c diamide <=> Cob(II)yrinate a,c diamide. Reaction R05227. No gene is listed for this step.

## Shikimate pathway, phosphoenolpyruvate + erythrose-4P => chorismate (module M00022, partly present)
1. Phosphoenolpyruvate + D-Erythrose 4-phosphate <=> 2-Dehydro-3-deoxy-D-arabino-heptonate 7-phosphate. Phosphoenolpyruvate + D-Erythrose 4-phosphate + H2O <=> 2-Dehydro-3-deoxy-D-arabino-heptonate 7-phosphate + Orthophosphate (R01826, EC 2.5.1.54). Catalysed by 3-deoxy-7-phosphoheptulonate synthase: aroF (CLH_2887), aroF (CLH_2894).
2. 2-Dehydro-3-deoxy-D-arabino-heptonate 7-phosphate <=> 3-Dehydroquinate. 2-Dehydro-3-deoxy-D-arabino-heptonate 7-phosphate <=> 3-Dehydroquinate + Orthophosphate (R03083, EC 4.2.3.4). Catalysed by 3-dehydroquinate synthase: aroB (CLH_2893).
3. 3-Dehydroquinate <=> 3-Dehydroshikimate. 3-Dehydroquinate <=> 3-Dehydroshikimate + H2O (R03084, EC 4.2.1.10). Catalysed by 3-dehydroquinate dehydratase I: aroD (CLH_0667), aroD (CLH_2028).
4. 3-Dehydroshikimate <=> Shikimate. Reaction R02413. No gene is listed for this step.
5. Shikimate <=> Shikimate 3-phosphate. ATP + Shikimate <=> ADP + Shikimate 3-phosphate (R02412, EC 2.7.1.71). Catalysed by shikimate kinase: aroK (CLH_2888).
6. Shikimate 3-phosphate <=> 5-O-(1-Carboxyvinyl)-3-phosphoshikimate. Phosphoenolpyruvate + Shikimate 3-phosphate <=> Orthophosphate + 5-O-(1-Carboxyvinyl)-3-phosphoshikimate (R03460, EC 2.5.1.19). Catalysed by 3-phosphoshikimate 1-carboxyvinyltransferase: aroA (CLH_2892).
7. 5-O-(1-Carboxyvinyl)-3-phosphoshikimate <=> Chorismate. 5-O-(1-Carboxyvinyl)-3-phosphoshikimate <=> Chorismate + Orthophosphate (R01714, EC 4.2.3.5). Catalysed by chorismate synthase: aroC (CLH_2891).

## Pimeloyl-ACP biosynthesis, BioC-BioH pathway, malonyl-ACP => pimeloyl-ACP (module M00572, partly present)
1. Malonyl-[acyl-carrier protein] <=> Malonyl-[acp] methyl ester. Reaction R09543. No gene is listed for this step.
2. Malonyl-[acp] methyl ester <=> 3-Ketoglutaryl-[acp] methyl ester. Malonyl-[acp] methyl ester + Malonyl-[acyl-carrier protein] <=> 3-Ketoglutaryl-[acp] methyl ester + CO2 + Acyl-carrier protein (R10115, EC 2.3.1.179). Catalysed by 3-oxoacyl-[acyl-carrier-protein] synthase II: fabF.
3. 3-Ketoglutaryl-[acp] methyl ester <=> 3-Hydroxyglutaryl-[acp] methyl ester. 3-Ketoglutaryl-[acp] methyl ester + NADPH + H+ <=> 3-Hydroxyglutaryl-[acp] methyl ester + NADP+ (R10116, EC 1.1.1.100). Catalysed by 3-oxoacyl-[acyl-carrier protein] reductase: CLH_1021, fabG, CLH_1093.
4. 3-Hydroxyglutaryl-[acp] methyl ester <=> Enoylglutaryl-[acp] methyl ester. 3-Hydroxyglutaryl-[acp] methyl ester <=> Enoylglutaryl-[acp] methyl ester + H2O (R10117, EC 4.2.1.59). Catalysed by 3-hydroxyacyl-[acyl-carrier-protein] dehydratase: fabZ.
5. Enoylglutaryl-[acp] methyl ester <=> Glutaryl-[acp] methyl ester. Reaction R10118. No gene is listed for this step.
6. Glutaryl-[acp] methyl ester <=> 3-Ketopimeloyl-[acp] methyl ester. Glutaryl-[acp] methyl ester + Malonyl-[acyl-carrier protein] <=> 3-Ketopimeloyl-[acp] methyl ester + CO2 + Acyl-carrier protein (R10119, EC 2.3.1.179). Catalysed by 3-oxoacyl-[acyl-carrier-protein] synthase II: fabF.
7. 3-Ketopimeloyl-[acp] methyl ester <=> 3-Hydroxypimeloyl-[acp] methyl ester. 3-Ketopimeloyl-[acp] methyl ester + NADPH + H+ <=> 3-Hydroxypimeloyl-[acp] methyl ester + NADP+ (R10120, EC 1.1.1.100). Catalysed by 3-oxoacyl-[acyl-carrier protein] reductase: CLH_1021, fabG, CLH_1093.
8. 3-Hydroxypimeloyl-[acp] methyl ester <=> Enoylpimeloyl-[acp] methyl ester. 3-Hydroxypimeloyl-[acp] methyl ester <=> Enoylpimeloyl-[acp] methyl ester + H2O (R10121, EC 4.2.1.59). Catalysed by 3-hydroxyacyl-[acyl-carrier-protein] dehydratase: fabZ.
9. Enoylpimeloyl-[acp] methyl ester <=> Pimeloyl-[acyl-carrier protein] methyl ester. Reaction R10122. No gene is listed for this step.
10. Pimeloyl-[acyl-carrier protein] methyl ester <=> Pimeloyl-[acyl-carrier protein]. Reaction R09725. No gene is listed for this step.

## Pyrimidine degradation, uracil => beta-alanine, thymine => 3-aminoisobutanoate (module M00046, partly present)
1. Uracil <=> 5,6-Dihydrouracil. 5,6-Dihydrouracil + NAD+ <=> Uracil + NADH + H+ (R00977, EC 1.3.1.1). Catalysed by dihydropyrimidine dehydrogenase (NAD+) subunit PreT: CLH_2061; dihydropyrimidine dehydrogenase (NAD+) subunit PreA: CLH_2060.
2. 5,6-Dihydrouracil <=> 3-Ureidopropionate. 5,6-Dihydrouracil + H2O <=> 3-Ureidopropionate (R02269, EC 3.5.2.2). Catalysed by dihydropyrimidinase: hydA (CLH_0593).
3. 3-Ureidopropionate <=> beta-Alanine. Reaction R00905. No gene is listed for this step.
4. New starting compound: Thymine <=> (R)-5,6-Dihydrothymine. (R)-5,6-Dihydrothymine + NAD+ <=> Thymine + NADH + H+ (R11026, EC 1.3.1.1). Catalysed by dihydropyrimidine dehydrogenase (NAD+) subunit PreT: CLH_2061; dihydropyrimidine dehydrogenase (NAD+) subunit PreA: CLH_2060.
5. (R)-5,6-Dihydrothymine <=> (R)-3-Ureidoisobutyrate. (R)-5,6-Dihydrothymine + H2O <=> (R)-3-Ureidoisobutyrate (R03055, EC 3.5.2.2). Catalysed by dihydropyrimidinase: hydA.
6. (R)-3-Ureidoisobutyrate <=> (R)-3-Amino-2-methylpropanoate. Reaction R04666. No gene is listed for this step.

## Ascorbate degradation, ascorbate => D-xylulose-5P (module M00550, partly present)
1. Ascorbate <=> L-Ascorbate 6-phosphate. Protein N(pi)-phospho-L-histidine + Ascorbate <=> Protein histidine + L-Ascorbate 6-phosphate (R07671, EC 2.7.1.194). Catalysed by ascorbate PTS system EIIA or EIIAB component: CLH_3019, CLH_3327; ascorbate PTS system EIIB component: CLH_3017, CLH_3326; ascorbate PTS system EIIC component: CLH_3018, CLH_3325.
2. L-Ascorbate 6-phosphate <=> 3-Dehydro-L-gulonate 6-phosphate. L-Ascorbate 6-phosphate + H2O <=> 3-Dehydro-L-gulonate 6-phosphate (R07677, EC 3.1.1.-). Catalysed by L-ascorbate 6-phosphate lactonase: CLH_3020.
3. 3-Dehydro-L-gulonate 6-phosphate <=> L-Xylulose 5-phosphate. Reaction R07125. No gene is listed for this step.
4. L-Xylulose 5-phosphate <=> L-Ribulose 5-phosphate. L-Ribulose 5-phosphate <=> L-Xylulose 5-phosphate (R03244, EC 5.1.3.22). Catalysed by L-ribulose-5-phosphate 3-epimerase: CLH_3014.
5. L-Ribulose 5-phosphate <=> D-Xylulose 5-phosphate (R05850, EC 5.1.3.4). Catalysed by L-ribulose-5-phosphate 4-epimerase: araD (CLH_3015).

## UDP-ManNAc3NAcA biosynthesis, UDP-GlcNAc => UDP-ManNAc3NAcA (module M01035, partly present)
1. UDP-N-acetyl-alpha-D-glucosamine <=> UDP-N-acetyl-2-amino-2-deoxy-D-glucuronate. UDP-N-acetyl-alpha-D-glucosamine + 2 NAD+ + H2O <=> UDP-N-acetyl-2-amino-2-deoxy-D-glucuronate + 2 NADH + 2 H+ (R00421, EC 1.1.1.136). Catalysed by UDP-N-acetyl-D-glucosamine dehydrogenase: CLH_3116.
2. UDP-N-acetyl-2-amino-2-deoxy-D-glucuronate <=> UDP-2-acetamido-2-deoxy-alpha-D-ribo-hex-3-uluronate. UDP-N-acetyl-2-amino-2-deoxy-D-glucuronate + NAD+ <=> UDP-2-acetamido-2-deoxy-alpha-D-ribo-hex-3-uluronate + NADH + H+ (R10140, EC 1.1.1.335). Catalysed by UDP-N-acetyl-2-amino-2-deoxyglucuronate dehydrogenase: CLH_2923.
3. UDP-2-acetamido-2-deoxy-alpha-D-ribo-hex-3-uluronate <=> UDP-2-acetamido-3-amino-2,3-dideoxy-alpha-D-glucuronate. Reaction R10141. No gene is listed for this step.
4. UDP-2-acetamido-3-amino-2,3-dideoxy-alpha-D-glucuronate <=> UDP-2,3-diacetamido-2,3-dideoxy-alpha-D-glucuronate. Acetyl-CoA + UDP-2-acetamido-3-amino-2,3-dideoxy-alpha-D-glucuronate <=> CoA + UDP-2,3-diacetamido-2,3-dideoxy-alpha-D-glucuronate (R10100, EC 2.3.1.201). Catalysed by UDP-2-acetamido-3-amino-2,3-dideoxy-glucuronate N-acetyltransferase: CLH_3117.
5. UDP-2,3-diacetamido-2,3-dideoxy-alpha-D-glucuronate <=> UDP-2,3-diacetamido-2,3-dideoxy-alpha-D-mannuronate (R09600, EC 5.1.3.23). Catalysed by UDP-GlcNAc3NAcA epimerase: CLH_2927.

## Phenylalanine biosynthesis, chorismate => phenylpyruvate => phenylalanine (module M00024, partly present)
1. Chorismate <=> Prephenate (R01715, EC 5.4.99.5). Catalysed by chorismate mutase: CLH_2637; chorismate mutase / prephenate dehydratase: CLH_2890.
2. Prephenate <=> Phenylpyruvate. Prephenate <=> Phenylpyruvate + H2O + CO2 (R01373, EC 4.2.1.51). Catalysed by chorismate mutase / prephenate dehydratase: CLH_2890.
3. Phenylpyruvate <=> L-Phenylalanine. L-Phenylalanine + 2-Oxoglutarate <=> Phenylpyruvate + L-Glutamate (R00694, EC 2.6.1.1, 2.6.1.9). Catalysed by aspartate aminotransferase: aspB (CLH_0758); histidinol-phosphate aminotransferase: CLH_2629; aspartate aminotransferase: CLH_3045.

## Tyrosine biosynthesis, chorismate => HPP => tyrosine (module M00025, partly present)
1. Chorismate <=> Prephenate. Reaction R01715 (CLH_2637, CLH_2890), as in step 1 of module M00024.
2. Prephenate <=> 3-(4-Hydroxyphenyl)pyruvate. Prephenate + NAD+ <=> 3-(4-Hydroxyphenyl)pyruvate + CO2 + NADH + H+ (R01728, EC 1.3.1.12). Catalysed by prephenate dehydrogenase: CLH_2886.
3. 3-(4-Hydroxyphenyl)pyruvate <=> L-Tyrosine. L-Tyrosine + 2-Oxoglutarate <=> 3-(4-Hydroxyphenyl)pyruvate + L-Glutamate (R00734, EC 2.6.1.1, 2.6.1.9). Catalysed by aspartate aminotransferase: aspB; histidinol-phosphate aminotransferase: CLH_2629; aspartate aminotransferase: CLH_3045.

## C10-C20 isoprenoid biosynthesis, bacteria (module M00364, partly present)
1. Dimethylallyl diphosphate + Isopentenyl diphosphate <=> Geranyl diphosphate. Dimethylallyl diphosphate + Isopentenyl diphosphate <=> Diphosphate + Geranyl diphosphate (R01658, EC 2.5.1.1). Catalysed by geranylgeranyl diphosphate synthase, type II: CLH_2167.
2. Geranyl diphosphate + Isopentenyl diphosphate <=> trans,trans-Farnesyl diphosphate. Geranyl diphosphate + Isopentenyl diphosphate <=> Diphosphate + trans,trans-Farnesyl diphosphate (R02003, EC 2.5.1.10). Catalysed by geranylgeranyl diphosphate synthase, type II: CLH_2167.
3. trans,trans-Farnesyl diphosphate + Isopentenyl diphosphate <=> Geranylgeranyl diphosphate. trans,trans-Farnesyl diphosphate + Isopentenyl diphosphate <=> Diphosphate + Geranylgeranyl diphosphate (R02061, EC 2.5.1.29). Catalysed by geranylgeranyl diphosphate synthase, type II: CLH_2167.

## Isoleucine biosynthesis, pyruvate => 2-oxobutanoate (module M00535, partly present)
1. Pyruvate <=> (R)-2-Methylmalate. Reaction R07399. No gene is listed for this step.
2. (R)-2-Methylmalate <=> 2-Methylmaleate. (R)-2-Methylmalate <=> 2-Methylmaleate + H2O (R03896, EC 4.2.1.35). Catalysed by 3-isopropylmalate/(R)-2-methylmalate dehydratase large subunit: leuC; 3-isopropylmalate/(R)-2-methylmalate dehydratase small subunit: leuD.
3. 2-Methylmaleate <=> D-erythro-3-Methylmalate. 2-Methylmaleate + H2O <=> D-erythro-3-Methylmalate (R03898, EC 4.2.1.35). Catalysed by 3-isopropylmalate/(R)-2-methylmalate dehydratase large subunit: leuC; 3-isopropylmalate/(R)-2-methylmalate dehydratase small subunit: leuD.
4. D-erythro-3-Methylmalate <=> 2-Oxobutanoate. 2-Oxobutanoate + CO2 + NADH + H+ <=> D-erythro-3-Methylmalate + NAD+ (R00994, EC 1.1.1.85). Catalysed by 3-isopropylmalate dehydrogenase: leuB.

## Cysteine biosynthesis, methionine => cysteine (module M00609, partly present)
1. L-Methionine <=> S-Adenosyl-L-methionine. Orthophosphate + Diphosphate + S-Adenosyl-L-methionine <=> ATP + L-Methionine + H2O (R00177, EC 2.5.1.6). Catalysed by S-adenosylmethionine synthetase: metK (CLH_0507).
2. S-Adenosyl-L-methionine <=> S-Adenosyl-L-homocysteine. Reaction R10404. No gene is listed for this step.
3. S-Adenosyl-L-homocysteine <=> S-Ribosyl-L-homocysteine. S-Adenosyl-L-homocysteine + H2O <=> S-Ribosyl-L-homocysteine + Adenine (R00194, EC 3.2.2.9). Catalysed by adenosylhomocysteine nucleosidase: mtnN (CLH_3183).
4. S-Ribosyl-L-homocysteine <=> L-Homocysteine. S-Ribosyl-L-homocysteine <=> (S)-4,5-Dihydroxypentane-2,3-dione + L-Homocysteine (R01291, EC 4.4.1.21). Catalysed by S-ribosylhomocysteine lyase: luxS (CLH_2583).
5. L-Homocysteine <=> L-Cystathionine. Reaction R10305. No gene is listed for this step.
6. L-Cystathionine <=> L-Cysteine. Reaction R01001. No gene is listed for this step.

## Glutathione biosynthesis, glutamate => glutathione (module M00118, partly present)
1. L-Glutamate <=> gamma-L-Glutamyl-L-cysteine. ATP + L-Glutamate + L-Cysteine <=> ADP + Orthophosphate + gamma-L-Glutamyl-L-cysteine (R00894, EC 6.3.2.2). Catalysed by glutamate---cysteine ligase: gshAB (CLH_1518).
2. gamma-L-Glutamyl-L-cysteine <=> Glutathione. ATP + gamma-L-Glutamyl-L-cysteine + Glycine <=> ADP + Orthophosphate + Glutathione (R00497, EC 6.3.2.3). Catalysed by glutamate---cysteine ligase / glutathione synthase: gshAB.

## Acylglycerol degradation (module M00098, partly present)
1. Triacylglycerol <=> 1,2-Diacyl-sn-glycerol. Triacylglycerol + H2O <=> 1,2-Diacyl-sn-glycerol + Fatty acid (R02250, EC 3.1.1.3). Catalysed by triacylglycerol lipase: lipA (CLH_3072), CLH_3073, CLH_3074.
2. 1,2-Diacyl-sn-glycerol <=> 1-Acylglycerol. 1,2-Diacyl-sn-glycerol + H2O <=> 1-Acylglycerol + Fatty acid (R02687, EC 3.1.1.3). Catalysed by triacylglycerol lipase: lipA, CLH_3073, CLH_3074.
3. 1-Acylglycerol <=> Glycerol. Reaction R01351. No gene is listed for this step.

## GDP-Man biosynthesis, Fru-6P => GDP-Man (module M01000, partly present)
1. D-Fructose 6-phosphate <=> D-Mannose 6-phosphate. D-Mannose 6-phosphate <=> D-Fructose 6-phosphate (R00772, EC 5.3.1.8). Catalysed by mannose-6-phosphate isomerase: manA (CLH_1550), manA (CLH_2875).
2. D-Mannose 6-phosphate <=> D-Mannose 1-phosphate. Reaction R01818. No gene is listed for this step.
3. D-Mannose 1-phosphate <=> GDP-mannose. GTP + D-Mannose 1-phosphate <=> Diphosphate + GDP-mannose (R00885, EC 2.7.7.13). Catalysed by mannose-1-phosphate guanylyltransferase: CLH_0356, CLH_3209.

## Further reactions
Hexanoyl-CoA <=> trans-Hex-2-enoyl-CoA. Hexanoyl-CoA + FAD <=> trans-Hex-2-enoyl-CoA + FADH2 (R04751, EC 1.3.8.1). Catalysed by butyryl-CoA dehydrogenase: bcd (CLH_0362), CLH_1311, CLH_1814.
3-Oxohexanoyl-CoA <=> Butanoyl-CoA + Acetyl-CoA. Acetyl-CoA + Butanoyl-CoA <=> CoA + 3-Oxohexanoyl-CoA (R01177, EC 2.3.1.9). Catalysed by acetyl-CoA C-acetyltransferase: CLH_0482.
Butanoyl-CoA <=> Crotonoyl-CoA. Butanoyl-CoA + FAD <=> FADH2 + Crotonoyl-CoA (R01175, EC 1.3.8.1). Catalysed by butyryl-CoA dehydrogenase: bcd, CLH_1311, CLH_1814.
Crotonoyl-CoA <=> (S)-3-Hydroxybutanoyl-CoA. (S)-3-Hydroxybutanoyl-CoA <=> Crotonoyl-CoA + H2O (R03026, EC 4.2.1.150). Catalysed by short-chain-enoyl-CoA hydratase: crt (CLH_0361), CLH_1816.
Acetoacetyl-CoA <=> Acetyl-CoA. 2 Acetyl-CoA <=> CoA + Acetoacetyl-CoA (R00238, EC 2.3.1.9). Catalysed by acetyl-CoA C-acetyltransferase: CLH_0482.
Fumarate <=> (S)-Malate. (S)-Malate <=> Fumarate + H2O (R01082, EC 4.2.1.2). Catalysed by fumarate hydratase subunit alpha: CLH_0277; fumarate hydratase subunit beta: fumB (CLH_0278).
Acetaldehyde <=> Acetyl-CoA. Acetaldehyde + CoA + NAD+ <=> Acetyl-CoA + NADH + H+ (R00228, EC 1.2.1.10). Catalysed by acetaldehyde dehydrogenase (acetylating): CLH_1388; acetaldehyde dehydrogenase / alcohol dehydrogenase: CLH_1998.
Propanal <=> Propanoyl-CoA. Propanal + NAD+ + CoA <=> Propanoyl-CoA + NADH + H+ (R09097, EC 1.2.1.87). Catalysed by propionaldehyde dehydrogenase: CLH_1846.
